A KEGG organism pathway
Organism: Wolffia australiana (Eukaryotes > Plants > Monocots > Alismatales)
Projected from a reference pathway through KEGG orthologs, so not all of it need apply to this organism.
Only part of this genome's gene assignments is listed here. (part 1 of 3)

Reaction sequence 1:
1. Gibberellin A12 <=> Gibberellin A15 open lactone. Gibberellin A12 + 2-Oxoglutarate + Oxygen <=> Gibberellin A15 open lactone + Succinate + CO2 (R06322, EC 1.14.11.12). Catalysed by gibberellin-44 dioxygenase: LOC144714894 (144714894).
2. Gibberellin A15 open lactone <=> Gibberellin A24. Gibberellin A15 open lactone + 2-Oxoglutarate + Oxygen <=> Gibberellin A24 + Succinate + CO2 + H2O (R06323, EC 1.14.11.12). Catalysed by gibberellin-44 dioxygenase: LOC144714894.
3. Gibberellin A24 <=> Gibberellin A9. Gibberellin A24 <=> Gibberellin A9 + CO2 (R06326, EC 1.14.11.12). Catalysed by gibberellin-44 dioxygenase: LOC144714894.
4. Gibberellin A9 <=> Gibberellin A4. Gibberellin A9 + 2-Oxoglutarate + Oxygen <=> Gibberellin A4 + Succinate + CO2 (R06336, EC 1.14.11.15). Catalysed by gibberellin 3beta-dioxygenase: LOC144703881 (144703881).
5. New starting compound: Gibberellin A53 <=> Gibberellin A44 diacid. Gibberellin A53 + 2-Oxoglutarate + Oxygen <=> Gibberellin A44 diacid + Succinate + CO2 (R05097, EC 1.14.11.12). Catalysed by gibberellin-44 dioxygenase: LOC144714894.
6. Gibberellin A44 diacid <=> Gibberellin A19. Gibberellin A44 diacid + 2-Oxoglutarate + Oxygen <=> Gibberellin A19 + Succinate + CO2 + H2O (R03806, EC 1.14.11.12). Catalysed by gibberellin-44 dioxygenase: LOC144714894.
7. Gibberellin A19 <=> Gibberellin A20. Gibberellin A19 + 2 2-Oxoglutarate + 2 Oxygen <=> Gibberellin A20 + 3 CO2 + 2 Succinate + H2O (R03807, EC 1.14.11.12). Catalysed by gibberellin-44 dioxygenase: LOC144714894.
8. Gibberellin A20 <=> Gibberellin A1. Gibberellin A20 + 2-Oxoglutarate + Oxygen <=> Gibberellin A1 + Succinate + CO2 (R03009, EC 1.14.11.15). Catalysed by gibberellin 3beta-dioxygenase: LOC144703881.

Reaction sequence 2 (genes listed for only part of it):
1. Oxaloacetate + Acetyl-CoA <=> Citrate. Reaction R00351.
2. Citrate <=> Isocitrate. Citrate <=> cis-Aconitate + H2O (R01325, EC 4.2.1.3). Catalysed by aconitate hydratase: LOC144704158 (144704158), LOC144707189 (144707189), LOC144714855 (144714855). Then: Isocitrate <=> cis-Aconitate + H2O (R01900, EC 4.2.1.3). Catalysed by aconitate hydratase: LOC144704158, LOC144707189, LOC144714855. Alternatively: Citrate <=> Isocitrate (R01324, EC 4.2.1.3). Catalysed by aconitate hydratase: LOC144704158, LOC144707189, LOC144714855.
3. Isocitrate <=> 2-Oxoglutarate. Isocitrate + NADP+ <=> Oxalosuccinate + NADPH + H+ (R01899, EC 1.1.1.42). Catalysed by isocitrate dehydrogenase: LOC144700652 (144700652), LOC144709215 (144709215). Then: Oxalosuccinate <=> 2-Oxoglutarate + CO2 (R00268, EC 1.1.1.42). Catalysed by isocitrate dehydrogenase: LOC144700652, LOC144709215. Alternatively: Isocitrate + NADP+ <=> 2-Oxoglutarate + CO2 + NADPH + H+ (R00267, EC 1.1.1.42). Catalysed by isocitrate dehydrogenase: LOC144700652, LOC144709215. Alternatively: Isocitrate + NAD+ <=> 2-Oxoglutarate + CO2 + NADH + H+ (R00709, EC 1.1.1.41). Catalysed by isocitrate dehydrogenase (NAD+): LOC144710822 (144710822), IDH-V (144714334).

Reaction sequence 3:
1. Dimethylallyl diphosphate + Isopentenyl diphosphate <=> Geranyl diphosphate. Dimethylallyl diphosphate + Isopentenyl diphosphate <=> Diphosphate + Geranyl diphosphate (R01658, EC 2.5.1.1). Catalysed by geranylgeranyl diphosphate synthase, type II: LOC144706495 (144706495).
2. Geranyl diphosphate + Isopentenyl diphosphate <=> trans,trans-Farnesyl diphosphate. Geranyl diphosphate + Isopentenyl diphosphate <=> Diphosphate + trans,trans-Farnesyl diphosphate (R02003, EC 2.5.1.10). Catalysed by geranylgeranyl diphosphate synthase, type II: LOC144706495.
3. trans,trans-Farnesyl diphosphate + Isopentenyl diphosphate <=> Geranylgeranyl diphosphate. trans,trans-Farnesyl diphosphate + Isopentenyl diphosphate <=> Diphosphate + Geranylgeranyl diphosphate (R02061, EC 2.5.1.29). Catalysed by geranylgeranyl diphosphate synthase, type II: LOC144706495.

Reaction sequence 4:
1. UDP-glucose <=> UDP-4-dehydro-6-deoxy-D-glucose. UDP-glucose <=> UDP-4-dehydro-6-deoxy-D-glucose + H2O (R00293, EC 4.2.1.76). Catalysed by UDP-glucose 4,6-dehydratase: RHM1 (144703053).
2. UDP-4-dehydro-6-deoxy-D-glucose <=> UDP-4-keto-rhamnose (R08704, EC 1.1.1.-, 5.1.3.-). Catalysed by 3,5-epimerase/4-reductase: NRS/ER (144712465).
3. UDP-4-keto-rhamnose <=> UDP-L-rhamnose. UDP-4-keto-rhamnose + NADPH + H+ <=> UDP-L-rhamnose + NADP+ (R08705, EC 1.1.1.-). Catalysed by 3,5-epimerase/4-reductase: NRS/ER.

Reaction sequence 5 (genes listed for only part of it):
1. Nitrate <=> Nitrite. Nitrite + NAD+ + H2O <=> Nitrate + NADH + H+ (R00794, EC 1.7.1.1, 1.7.1.2). Catalysed by nitrate reductase (NAD(P)H): LOC144713707 (144713707). Alternatively: Nitrite + NADP+ + H2O <=> Nitrate + NADPH + H+ (R00796, EC 1.7.1.2, 1.7.1.3). Catalysed by nitrate reductase (NAD(P)H): LOC144713707.
2. Nitrite <=> Ammonia. Reaction R00790 or R00787 or R00789.

Reaction sequence 6:
1. Phosphoenolpyruvate + CO2 <=> Oxaloacetate. Orthophosphate + Oxaloacetate <=> H2O + Phosphoenolpyruvate + CO2 (R00345, EC 4.1.1.31). Catalysed by phosphoenolpyruvate carboxylase: LOC144709786 (144709786).
2. Oxaloacetate <=> (S)-Malate. (S)-Malate + NAD+ <=> Oxaloacetate + NADH + H+ (R00342, EC 1.1.1.37). Catalysed by malate dehydrogenase: LOC144703315 (144703315), LOC144711674 (144711674).

Reaction sequence 7:
1. UDP-glucose <=> UDP-glucuronate. UDP-glucose + H2O + 2 NAD+ <=> UDP-glucuronate + 2 NADH + 2 H+ (R00286, EC 1.1.1.22). Catalysed by UDPglucose 6-dehydrogenase: LOC144702178 (144702178), LOC144711896 (144711896).
2. UDP-glucuronate <=> UDP-D-galacturonate (R01385, EC 5.1.3.6). Catalysed by UDP-glucuronate 4-epimerase: GAE1 (144713227).

Reaction sequence 8 (genes listed for only part of it):
1. D-Mannose <=> D-Mannose 6-phosphate. ATP + D-Mannose <=> ADP + D-Mannose 6-phosphate (R01326, EC 2.7.1.1). Catalysed by hexokinase: LOC144702441 (144702441).
2. D-Mannose 6-phosphate <=> D-Mannose 1-phosphate (R01818, EC 5.4.2.8). Catalysed by phosphomannomutase: PMM (144699985).
3. D-Mannose 1-phosphate <=> GDP-mannose. Reaction R00885.

Reaction sequence 9 (genes listed for only part of it):
1. Acetyl-CoA + Oxaloacetate <=> Citrate. Reaction R00351.
2. Citrate <=> Isocitrate. Reaction R01325 (LOC144704158, LOC144707189, LOC144714855), as in step 2 of reaction sequence 2. Then: Reaction R01900 (LOC144704158, LOC144707189, LOC144714855), as in step 2 of reaction sequence 2. Alternatively: Reaction R01324 (LOC144704158, LOC144707189, LOC144714855), as in step 2 of reaction sequence 2.
3. Isocitrate <=> 2-Oxoglutarate. Reaction R01899 (LOC144700652, LOC144709215), as in step 3 of reaction sequence 2. Then: Reaction R00268 (LOC144700652, LOC144709215), as in step 3 of reaction sequence 2. Alternatively: Reaction R00267 (LOC144700652, LOC144709215), as in step 3 of reaction sequence 2. Alternatively: Reaction R00709 (LOC144710822, IDH-V), as in step 3 of reaction sequence 2.
4. 2-Oxoglutarate + Enzyme N6-(lipoyl)lysine => [Dihydrolipoyllysine-residue succinyltransferase] S-succinyldihydrolipoyllysine. 2-Oxoglutarate + Thiamin diphosphate <=> 3-Carboxy-1-hydroxypropyl-ThPP + CO2 (R00621, EC 1.2.4.2). Catalysed by 2-oxoglutarate dehydrogenase E1 component: LOC144714634 (144714634). Then: 3-Carboxy-1-hydroxypropyl-ThPP + Enzyme N6-(lipoyl)lysine <=> [Dihydrolipoyllysine-residue succinyltransferase] S-succinyldihydrolipoyllysine + Thiamin diphosphate (R03316, EC 1.2.4.2). Catalysed by 2-oxoglutarate dehydrogenase E1 component: LOC144714634. Alternatively: 2-Oxoglutarate + Enzyme N6-(lipoyl)lysine <=> [Dihydrolipoyllysine-residue succinyltransferase] S-succinyldihydrolipoyllysine + CO2 (R01700, EC 1.2.4.2). Catalysed by 2-oxoglutarate dehydrogenase E1 component: LOC144714634.
5. [Dihydrolipoyllysine-residue succinyltransferase] S-succinyldihydrolipoyllysine => Succinyl-CoA + Enzyme N6-(dihydrolipoyl)lysine. Reaction R02570.
6. Enzyme N6-(dihydrolipoyl)lysine <=> Enzyme N6-(lipoyl)lysine. Enzyme N6-(dihydrolipoyl)lysine + NAD+ <=> Enzyme N6-(lipoyl)lysine + NADH + H+ (R07618, EC 1.8.1.4). Catalysed by dihydrolipoyl dehydrogenase: LOC144706416 (144706416), MTLPD2 (144715509).
7. Succinyl-CoA <=> Succinate. GTP + Succinate + CoA <=> GDP + Orthophosphate + Succinyl-CoA (R00432, EC 6.2.1.4). Catalysed by succinyl-CoA synthetase alpha subunit: LOC144717090 (144717090); succinyl-CoA synthetase beta subunit: LOC144700223 (144700223). Alternatively: ITP + Succinate + CoA <=> IDP + Orthophosphate + Succinyl-CoA (R00727, EC 6.2.1.4). Catalysed by succinyl-CoA synthetase alpha subunit: LOC144717090; succinyl-CoA synthetase beta subunit: LOC144700223.
8. Succinate <=> Fumarate. Reaction R02164.
9. Fumarate <=> (S)-Malate. (S)-Malate <=> Fumarate + H2O (R01082, EC 4.2.1.2). Catalysed by fumarate hydratase, class II: LOC144709636 (144709636).
10. (S)-Malate <=> Oxaloacetate. Reaction R00342 (LOC144703315, LOC144711674), as in step 2 of reaction sequence 6.

Reaction sequence 10 (genes listed for only part of it):
1. L-Aspartate <=> 4-Phospho-L-aspartate. ATP + L-Aspartate <=> ADP + 4-Phospho-L-aspartate (R00480, EC 2.7.2.4). Catalysed by bifunctional aspartokinase / homoserine dehydrogenase 1: LOC144703465 (144703465).
2. 4-Phospho-L-aspartate <=> L-Aspartate 4-semialdehyde. Reaction R02291.
3. L-Aspartate 4-semialdehyde <=> L-Homoserine. L-Homoserine + NAD+ <=> L-Aspartate 4-semialdehyde + NADH + H+ (R01773, EC 1.1.1.3). Catalysed by bifunctional aspartokinase / homoserine dehydrogenase 1: LOC144703465. Alternatively: L-Homoserine + NADP+ <=> L-Aspartate 4-semialdehyde + NADPH + H+ (R01775, EC 1.1.1.3). Catalysed by bifunctional aspartokinase / homoserine dehydrogenase 1: LOC144703465.
4. L-Homoserine <=> O-Succinyl-L-homoserine. Reaction R01777.
5. O-Succinyl-L-homoserine <=> L-Cystathionine. Reaction R03260.
6. From the product of step 3: L-Homoserine <=> O-Phospho-L-homoserine. Reaction R01771.
7. O-Phospho-L-homoserine <=> L-Cystathionine. Reaction R13363.
8. L-Cystathionine <=> L-Homocysteine. L-Cystathionine + H2O <=> L-Homocysteine + Ammonia + Pyruvate (R01286, EC 4.4.1.13). Catalysed by cysteine-S-conjugate beta-lyase: CBL (144705109).
9. L-Homocysteine <=> L-Methionine. 5-Methyltetrahydropteroyltri-L-glutamate + L-Homocysteine <=> Tetrahydropteroyltri-L-glutamate + L-Methionine (R04405, EC 2.1.1.14). Catalysed by 5-methyltetrahydropteroyltriglutamate--homocysteine methyltransferase: LOC144707209 (144707209), LOC144711633 (144711633), LOC144711877 (144711877).

Reaction sequence 11 (genes listed for only part of it):
1. L-Phenylalanine <=> trans-Cinnamate. L-Phenylalanine <=> trans-Cinnamate + Ammonia (R00697, EC 4.3.1.24). Catalysed by phenylalanine ammonia-lyase: LOC144700270 (144700270), LOC144711735 (144711735), LOC144712427 (144712427).
2. trans-Cinnamate <=> 4-Coumarate. trans-Cinnamate + [Reduced NADPH---hemoprotein reductase] + Oxygen <=> 4-Coumarate + [Oxidized NADPH---hemoprotein reductase] + H2O (R02253, EC 1.14.14.91). Catalysed by trans-cinnamate 4-monooxygenase: C4H (144715448).
3. 4-Coumarate <=> p-Coumaroyl-CoA. Reaction R01616.
4. p-Coumaroyl-CoA <=> Naringenin chalcone. p-Coumaroyl-CoA + 3 Malonyl-CoA <=> Naringenin chalcone + 4 CoA + 3 CO2 (R01613, EC 2.3.1.74). Catalysed by chalcone synthase: TT4 (144705310).
5. Naringenin chalcone <=> Naringenin. Reaction R02446.

Reaction sequence 12 (genes listed for only part of it):
1. Glycine + Lipoylprotein <=> [Protein]-S8-aminomethyldihydrolipoyllysine + CO2. Reaction R03425.
2. [Protein]-S8-aminomethyldihydrolipoyllysine + Tetrahydrofolate <=> Dihydrolipoylprotein + 5,10-Methylenetetrahydrofolate + Ammonia (R04125, EC 2.1.2.10). Catalysed by glycine cleavage system T protein (aminomethyltransferase): LOC144704107 (144704107).
3. Dihydrolipoylprotein <=> Lipoylprotein. Dihydrolipoylprotein + NAD+ <=> Lipoylprotein + NADH + H+ (R03815, EC 1.8.1.4). Catalysed by dihydrolipoyl dehydrogenase: LOC144706416, MTLPD2.
4. From the substrate of step 2: Glycine + Tetrahydrofolate <=> Ammonia + 5,10-Methylenetetrahydrofolate. Glycine + Tetrahydrofolate + NAD+ <=> 5,10-Methylenetetrahydrofolate + Ammonia + CO2 + NADH + H+ (R01221, EC 1.4.1.27). Catalysed by dihydrolipoyl dehydrogenase: LOC144706416, MTLPD2; glycine cleavage system T protein (aminomethyltransferase): LOC144704107.

Reaction sequence 13 (genes listed for only part of it):
1. beta-D-Glucose 6-phosphate <=> D-Glucono-1,5-lactone 6-phosphate. Reaction R02736 or R10907.
2. D-Glucono-1,5-lactone 6-phosphate <=> 6-Phospho-D-gluconate. Reaction R02035.
3. 6-Phospho-D-gluconate <=> D-Ribulose 5-phosphate. 6-Phospho-D-gluconate + NADP+ <=> D-Ribulose 5-phosphate + CO2 + NADPH + H+ (R01528, EC 1.1.1.44). Catalysed by 6-phosphogluconate dehydrogenase: LOC144711885 (144711885). Alternatively: 6-Phospho-D-gluconate + NAD+ <=> D-Ribulose 5-phosphate + CO2 + NADH + H+ (R10221, EC 1.1.1.343). Catalysed by 6-phosphogluconate dehydrogenase: LOC144711885.

Reaction sequence 14 (genes listed for only part of it):
1. alpha-D-Glucose <=> alpha-D-Glucose 6-phosphate. ATP + alpha-D-Glucose <=> ADP + alpha-D-Glucose 6-phosphate (R01786, EC 2.7.1.1). Catalysed by hexokinase: LOC144702441.
2. alpha-D-Glucose 6-phosphate <=> D-Glucose 1-phosphate. D-Glucose 1-phosphate <=> alpha-D-Glucose 6-phosphate (R00959, EC 5.4.2.2). Catalysed by phosphoglucomutase: LOC144713640 (144713640), PGM (144714999).
3. D-Glucose 1-phosphate <=> UDP-glucose. Reaction R00289.

Further reactions:
Acetyl-[acyl-carrier protein] + Malonyl-[acyl-carrier protein] <=> Acetoacetyl-[acp]. Acetyl-[acyl-carrier protein] + Malonyl-[acyl-carrier protein] <=> Acetoacetyl-[acp] + CO2 + Acyl-carrier protein (R04355, EC 2.3.1.179). Catalysed by 3-oxoacyl-[acyl-carrier-protein] synthase II: FAB1 (144713724), KASI (144716084).
Butyryl-[acp] + Malonyl-[acyl-carrier protein] <=> 3-Oxohexanoyl-[acp]. Butyryl-[acp] + Malonyl-[acyl-carrier protein] <=> 3-Oxohexanoyl-[acp] + CO2 + Acyl-carrier protein (R04952, EC 2.3.1.179). Catalysed by 3-oxoacyl-[acyl-carrier-protein] synthase II: FAB1, KASI.
Hexanoyl-[acp] + Malonyl-[acyl-carrier protein] <=> 3-Oxooctanoyl-[acp]. Hexanoyl-[acp] + Malonyl-[acyl-carrier protein] <=> 3-Oxooctanoyl-[acp] + CO2 + Acyl-carrier protein (R04957, EC 2.3.1.179). Catalysed by 3-oxoacyl-[acyl-carrier-protein] synthase II: FAB1, KASI.
Octanoyl-[acp] + Malonyl-[acyl-carrier protein] <=> 3-Oxodecanoyl-[acp]. Octanoyl-[acp] + Malonyl-[acyl-carrier protein] <=> 3-Oxodecanoyl-[acp] + CO2 + Acyl-carrier protein (R04960, EC 2.3.1.179). Catalysed by 3-oxoacyl-[acyl-carrier-protein] synthase II: FAB1, KASI.
Decanoyl-[acp] + Malonyl-[acyl-carrier protein] <=> 3-Oxododecanoyl-[acp]. Decanoyl-[acp] + Malonyl-[acyl-carrier protein] <=> 3-Oxododecanoyl-[acp] + CO2 + Acyl-carrier protein (R04963, EC 2.3.1.179). Catalysed by 3-oxoacyl-[acyl-carrier-protein] synthase II: FAB1, KASI.
Dodecanoyl-[acyl-carrier protein] + Malonyl-[acyl-carrier protein] <=> 3-Oxotetradecanoyl-[acp]. Dodecanoyl-[acyl-carrier protein] + Malonyl-[acyl-carrier protein] <=> 3-Oxotetradecanoyl-[acp] + CO2 + Acyl-carrier protein (R04726, EC 2.3.1.179). Catalysed by 3-oxoacyl-[acyl-carrier-protein] synthase II: FAB1, KASI.
Tetradecanoyl-[acp] + Malonyl-[acyl-carrier protein] <=> 3-Oxohexadecanoyl-[acp]. Tetradecanoyl-[acp] + Malonyl-[acyl-carrier protein] <=> 3-Oxohexadecanoyl-[acp] + CO2 + Acyl-carrier protein (R04968, EC 2.3.1.179). Catalysed by 3-oxoacyl-[acyl-carrier-protein] synthase II: FAB1, KASI.
Palmitoyl-CoA <=> trans-Hexadec-2-enoyl-CoA. Palmitoyl-CoA + FAD <=> trans-Hexadec-2-enoyl-CoA + FADH2 (R01279, EC 1.3.3.6). Catalysed by acyl-CoA oxidase: ACX4 (144706161), LOC144709124 (144709124), LOC144710250 (144710250), ACX2 (144710936).
Tetradecanoyl-CoA <=> trans-Tetradec-2-enoyl-CoA. Tetradecanoyl-CoA + FAD <=> trans-Tetradec-2-enoyl-CoA + FADH2 (R03990, EC 1.3.3.6). Catalysed by acyl-CoA oxidase: ACX4, LOC144709124, LOC144710250, ACX2.
Lauroyl-CoA <=> 2-trans-Dodecenoyl-CoA. Lauroyl-CoA + FAD <=> 2-trans-Dodecenoyl-CoA + FADH2 (R03857, EC 1.3.3.6). Catalysed by acyl-CoA oxidase: ACX4, LOC144709124, LOC144710250, ACX2.
Decanoyl-CoA <=> trans-Dec-2-enoyl-CoA. Decanoyl-CoA + FAD <=> trans-Dec-2-enoyl-CoA + FADH2 (R04754, EC 1.3.3.6). Catalysed by acyl-CoA oxidase: ACX4, LOC144709124, LOC144710250, ACX2.
Octanoyl-CoA <=> trans-Oct-2-enoyl-CoA. Octanoyl-CoA + FAD <=> trans-Oct-2-enoyl-CoA + FADH2 (R03777, EC 1.3.3.6). Catalysed by acyl-CoA oxidase: ACX4, LOC144709124, LOC144710250, ACX2.
Hexanoyl-CoA <=> trans-Hex-2-enoyl-CoA. Hexanoyl-CoA + FAD <=> trans-Hex-2-enoyl-CoA + FADH2 (R04751, EC 1.3.3.6). Catalysed by acyl-CoA oxidase: ACX4, LOC144709124, LOC144710250, ACX2.
Butanoyl-CoA <=> Crotonoyl-CoA. Butanoyl-CoA + FAD <=> FADH2 + Crotonoyl-CoA (R01175, EC 1.3.3.6). Catalysed by acyl-CoA oxidase: ACX4, LOC144709124, LOC144710250, ACX2.
Isofucosterol <=> beta-Sitosterol. Isofucosterol + NADPH + H+ <=> beta-Sitosterol + NADP+ (R07488, EC 1.3.1.-). Catalysed by Delta24-sterol reductase: DWF1 (144717081).
24-Methylenecholesterol <=> Campesterol. 24-Methylenecholesterol + NADPH + H+ <=> Campesterol + NADP+ (R07493, EC 1.3.1.-). Catalysed by Delta24-sterol reductase: DWF1.
Acetyl-CoA <=> Malonyl-CoA. ATP + Acetyl-CoA + HCO3- <=> ADP + Orthophosphate + Malonyl-CoA (R00742, EC 6.4.1.2). Catalysed by acetyl-CoA carboxylase, biotin carboxylase subunit: CAC2 (144712603).
Zymosterol <=> 5alpha-Cholest-8-en-3beta-ol. Zymosterol + NADPH + H+ <=> 5alpha-Cholest-8-en-3beta-ol + NADP+ (R07498, EC 1.3.1.72). Catalysed by Delta24-sterol reductase: DWF1.
OPC8-CoA <=> trans-2-Enoyl-OPC8-CoA. OPC8-CoA + FAD <=> trans-2-Enoyl-OPC8-CoA + FADH2 (R07888, EC 1.3.3.6). Catalysed by acyl-CoA oxidase: ACX4, LOC144709124, LOC144710250, ACX2.
OPC6-CoA <=> trans-2-Enoyl-OPC6-CoA. OPC6-CoA + FAD <=> trans-2-Enoyl-OPC6-CoA + FADH2 (R07892, EC 1.3.3.6). Catalysed by acyl-CoA oxidase: ACX4, LOC144709124, LOC144710250, ACX2.
OPC4-CoA <=> trans-2-Enoyl-OPC4-CoA. OPC4-CoA + FAD <=> trans-2-Enoyl-OPC4-CoA + FADH2 (R07896, EC 1.3.3.6). Catalysed by acyl-CoA oxidase: ACX4, LOC144709124, LOC144710250, ACX2.
(GlcNAc)2 (Man)1 (PP-Dol)1 <=> (GlcNAc)2 (Man)2 (PP-Dol)1. GDP-D-mannose + G00003 <=> GDP + G00004 (R05973, EC 2.4.1.132). Catalysed by alpha-1,3/alpha-1,6-mannosyltransferase: LOC144708771 (144708771).
(GlcNAc)2 (Man)2 (PP-Dol)1 <=> (GlcNAc)2 (Man)3 (PP-Dol)1. GDP-D-mannose + G00004 <=> GDP + G00005 (R06238, EC 2.4.1.257). Catalysed by alpha-1,3/alpha-1,6-mannosyltransferase: LOC144708771.
p-Coumaroyl-CoA <=> 4-Hydroxycinnamyl aldehyde. 4-Hydroxycinnamyl aldehyde + CoA + NADP+ <=> p-Coumaroyl-CoA + NADPH + H+ (R01615, EC 1.2.1.44). Catalysed by cinnamoyl-CoA reductase: CCR1 (144708368), LOC144715551 (144715551).
Caffeoyl-CoA <=> Feruloyl-CoA. S-Adenosyl-L-methionine + Caffeoyl-CoA <=> S-Adenosyl-L-homocysteine + Feruloyl-CoA (R01942, EC 2.1.1.104). Catalysed by caffeoyl-CoA O-methyltransferase: LOC144709260 (144709260).
Feruloyl-CoA <=> Coniferyl aldehyde. Coniferyl aldehyde + CoA + NADP+ <=> Feruloyl-CoA + NADPH + H+ (R02193, EC 1.2.1.44). Catalysed by cinnamoyl-CoA reductase: CCR1, LOC144715551.
Citrate <=> Acetyl-CoA. ATP + Citrate + CoA <=> ADP + Orthophosphate + Acetyl-CoA + Oxaloacetate (R00352, EC 2.3.3.8). Catalysed by ATP citrate (pro-S)-lyase: LOC144712786 (144712786), LOC144714329 (144714329).
2-Oxoglutarate <=> L-Glutamate. L-Glutamate + NADP+ + H2O <=> 2-Oxoglutarate + Ammonia + NADPH + H+ (R00248, EC 1.4.1.3). Catalysed by glutamate dehydrogenase (NAD(P)+): LOC144711795 (144711795).
3-Phospho-D-glyceroyl phosphate <=> D-Glyceraldehyde 3-phosphate. D-Glyceraldehyde 3-phosphate + Orthophosphate + NAD+ <=> 3-Phospho-D-glyceroyl phosphate + NADH + H+ (R01061, EC 1.2.1.12). Catalysed by glyceraldehyde 3-phosphate dehydrogenase (phosphorylating): LOC144704724 (144704724), LOC144716354 (144716354).
D-Glyceraldehyde 3-phosphate <=> Glycerone phosphate (R01015, EC 5.3.1.1). Catalysed by triosephosphate isomerase (TIM): TPI (144706396), LOC144706397 (144706397).
D-Glyceraldehyde 3-phosphate + Glycerone phosphate <=> D-Fructose 1,6-bisphosphate. D-Fructose 1,6-bisphosphate <=> Glycerone phosphate + D-Glyceraldehyde 3-phosphate (R01068, EC 4.1.2.13). Catalysed by fructose-bisphosphate aldolase, class I: LOC144706387 (144706387), LOC144711478 (144711478), LOC144711752 (144711752), LOC144715277 (144715277).
D-Erythrose 4-phosphate + Glycerone phosphate <=> Sedoheptulose 1,7-bisphosphate. Sedoheptulose 1,7-bisphosphate <=> Glycerone phosphate + D-Erythrose 4-phosphate (R01829, EC 4.1.2.13). Catalysed by fructose-bisphosphate aldolase, class I: LOC144706387, LOC144711478, LOC144711752, LOC144715277.
D-Ribulose 5-phosphate <=> D-Ribulose 1,5-bisphosphate. ATP + D-Ribulose 5-phosphate <=> ADP + D-Ribulose 1,5-bisphosphate (R01523, EC 2.7.1.19). Catalysed by phosphoribulokinase: PRK (144710228).
L-Methionine <=> S-Adenosyl-L-methionine. Orthophosphate + Diphosphate + S-Adenosyl-L-methionine <=> ATP + L-Methionine + H2O (R00177, EC 2.5.1.6). Catalysed by S-adenosylmethionine synthetase: LOC144706513 (144706513), LOC144713021 (144713021).
5'-Methylthioadenosine <=> 5-Methylthio-D-ribose. 5'-Methylthioadenosine + H2O <=> Adenine + 5-Methylthio-D-ribose (R01401, EC 3.2.2.16). Catalysed by 5'-methylthioadenosine nucleosidase: LOC144716927 (144716927).
5'-Phosphoribosyl-N-formylglycinamide <=> 2-(Formamido)-N1-(5'-phosphoribosyl)acetamidine. ATP + 5'-Phosphoribosyl-N-formylglycinamide + L-Glutamine + H2O <=> ADP + Orthophosphate + 2-(Formamido)-N1-(5'-phosphoribosyl)acetamidine + L-Glutamate (R04463, EC 6.3.5.3). Catalysed by phosphoribosylformylglycinamidine synthase: PUR4 (144710608).
2-(Formamido)-N1-(5'-phosphoribosyl)acetamidine <=> Aminoimidazole ribotide. ATP + 2-(Formamido)-N1-(5'-phosphoribosyl)acetamidine <=> ADP + Orthophosphate + Aminoimidazole ribotide (R04208, EC 6.3.3.1). Catalysed by phosphoribosylformylglycinamidine cyclo-ligase: PUR5 (144707903).
(R)-Mevalonate <=> (R)-5-Phosphomevalonate. ATP + (R)-Mevalonate <=> ADP + (R)-5-Phosphomevalonate (R02245, EC 2.7.1.36). Catalysed by mevalonate kinase: MK (144706363).
Phosphoenolpyruvate <=> Pyruvate. ATP + Pyruvate <=> ADP + Phosphoenolpyruvate (R00200, EC 2.7.1.40). Catalysed by pyruvate kinase: PKP-BETA1 (144701182), LOC144705309 (144705309), LOC144705369 (144705369), PKP-ALPHA (144706385), LOC144708416 (144708416), LOC144710381 (144710381), LOC144710924 (144710924), LOC144717121 (144717121).
N-(5'-Phospho-D-1'-ribulosylformimino)-5-amino-1-(5''-phospho-D-ribosyl)-4-imidazolecarboxamide <=> D-erythro-1-(Imidazol-4-yl)glycerol 3-phosphate. N-(5'-Phospho-D-1'-ribulosylformimino)-5-amino-1-(5''-phospho-D-ribosyl)-4-imidazolecarboxamide + L-Glutamine <=> D-erythro-1-(Imidazol-4-yl)glycerol 3-phosphate + 1-(5'-Phosphoribosyl)-5-amino-4-imidazolecarboxamide + L-Glutamate (R04558, EC 4.3.2.10). Catalysed by imidazole glycerol-phosphate synthase: AT-HF (144711116).
3-(Imidazol-4-yl)-2-oxopropyl phosphate <=> L-Histidinol phosphate. L-Histidinol phosphate + 2-Oxoglutarate <=> 3-(Imidazol-4-yl)-2-oxopropyl phosphate + L-Glutamate (R03243, EC 2.6.1.9). Catalysed by histidinol-phosphate aminotransferase: LOC144713131 (144713131).
L-Serine <=> Hydroxypyruvate. L-Serine + Glyoxylate <=> Hydroxypyruvate + Glycine (R00588, EC 2.6.1.45). Catalysed by alanine-glyoxylate transaminase / serine-glyoxylate transaminase / serine-pyruvate transaminase: AGT (144711727).
L-Glutamate <=> L-Glutamyl-tRNA(Glu). tRNA(Glu) + L-Glutamate + ATP <=> L-Glutamyl-tRNA(Glu) + Diphosphate + AMP (R05578, EC 6.1.1.17). Catalysed by glutamyl-tRNA synthetase: ERS (144704244).
L-Glutamyl-tRNA(Glu) <=> (S)-4-Amino-5-oxopentanoate. L-Glutamyl-tRNA(Glu) + NADPH + H+ <=> (S)-4-Amino-5-oxopentanoate + tRNA(Glu) + NADP+ (R04109, EC 1.2.1.70). Catalysed by glutamyl-tRNA reductase: LOC144702466 (144702466), LOC144711599 (144711599).
Glyoxylate + L-Glutamate <=> 2-Oxoglutarate + Glycine. Glycine + 2-Oxoglutarate <=> Glyoxylate + L-Glutamate (R00372, EC 2.6.1.44). Catalysed by alanine-glyoxylate transaminase / serine-glyoxylate transaminase / serine-pyruvate transaminase: AGT.
Glyoxylate <=> Glycine. L-Alanine + Glyoxylate <=> Pyruvate + Glycine (R00369, EC 2.6.1.44). Catalysed by alanine-glyoxylate transaminase / serine-glyoxylate transaminase / serine-pyruvate transaminase: AGT.
D-Glycerate <=> 3-Phospho-D-glycerate. ATP + D-Glycerate <=> ADP + 3-Phospho-D-glycerate (R01514, EC 2.7.1.31). Catalysed by D-glycerate 3-kinase: LOC144703890 (144703890).
Malonyl-[acp] methyl ester <=> 3-Ketoglutaryl-[acp] methyl ester. Malonyl-[acp] methyl ester + Malonyl-[acyl-carrier protein] <=> 3-Ketoglutaryl-[acp] methyl ester + CO2 + Acyl-carrier protein (R10115, EC 2.3.1.179). Catalysed by 3-oxoacyl-[acyl-carrier-protein] synthase II: FAB1, KASI.
Glutaryl-[acp] methyl ester <=> 3-Ketopimeloyl-[acp] methyl ester. Glutaryl-[acp] methyl ester + Malonyl-[acyl-carrier protein] <=> 3-Ketopimeloyl-[acp] methyl ester + CO2 + Acyl-carrier protein (R10119, EC 2.3.1.179). Catalysed by 3-oxoacyl-[acyl-carrier-protein] synthase II: FAB1, KASI.
Dodecanoyl-[acyl-carrier protein] <=> Dodecanoic acid. Dodecanoyl-[acyl-carrier protein] + H2O <=> Acyl-carrier protein + Dodecanoic acid (R04014, EC 3.1.2.14, 3.1.2.21). Catalysed by fatty acyl-ACP thioesterase B: FATB (144703898), LOC144705178 (144705178).
GTP <=> 2,5-Diamino-6-(5-phospho-D-ribosylamino)pyrimidin-4(3H)-one. GTP + 4 H2O <=> Formate + 2,5-Diamino-6-(5-phospho-D-ribosylamino)pyrimidin-4(3H)-one + 2 Orthophosphate (R00425, EC 3.5.4.25). Catalysed by 3,4-dihydroxy 2-butanone 4-phosphate synthase / GTP cyclohydrolase II: LOC144708929 (144708929), LOC144712712 (144712712).
D-Ribulose 5-phosphate <=> L-3,4-Dihydroxybutan-2-one 4-phosphate. D-Ribulose 5-phosphate <=> L-3,4-Dihydroxybutan-2-one 4-phosphate + Formate (R07281, EC 4.1.99.12). Catalysed by 3,4-dihydroxy 2-butanone 4-phosphate synthase / GTP cyclohydrolase II: LOC144708929, LOC144712712.
6,7-Dimethyl-8-(D-ribityl)lumazine <=> Riboflavin. 2 6,7-Dimethyl-8-(D-ribityl)lumazine <=> Riboflavin + 5-Amino-6-(1-D-ribitylamino)uracil (R00066, EC 2.5.1.9). Catalysed by riboflavin synthase: LOC144709923 (144709923).
1-Phosphatidyl-D-myo-inositol <=> (GlcNAc)1 (Ino-P)1. UDP-N-acetyl-D-glucosamine + 1-Phosphatidyl-D-myo-inositol <=> UDP + G00143 (R05916, EC 2.4.1.198). Catalysed by dolichol phosphate-mannose biosynthesis regulatory protein: DPMS2 (144716471).
(GlcNAc)1 (Ino-P)1 <=> (GlcN)1 (Ino-P)1. G00143 + H2O <=> G00144 + Acetate (R05917, EC 3.5.1.89). Catalysed by N-acetylglucosaminylphosphatidylinositol deacetylase: LOC144700448 (144700448).
(GlcN)1 (Ino(acyl)-P)1 (Man)3 (EtN)1 (P)1 <=> (GlcN)1 (Ino(acyl)-P)1 (Man)3 (EtN)2 (P)2. Phosphatidylethanolamine + G00149 <=> 1,2-Diacyl-sn-glycerol + G13044 (R08107, EC 2.7.-.-). Catalysed by GPI ethanolamine phosphate transferase 2/3 subunit F: LOC144717018 (144717018).

Name of this pathway: Metabolic pathways - Wolffia australiana
KEGG pathway wau01100
Class: Pathway map
